AGORA2 Staphylococcus aureus subsp aureus CBD 635, a genome-scale metabolic model of Staphylococcus aureus subsp aureus CBD 635: subsystems with one or two reactions

1. Salicylate hydroxylase (EC 1.14.13.1)
   1-Hydroxy-2-naphthoate + 2 H+ + NADH + O2 => 1,2-Naphthalenediol + CO2 + H2O + NAD+  (cytosol)
   Genes: L230_RS16530
2. salicylate,NADH:oxygen oxidoreductase (1-hydroxylating, decarboxylating), EC 1.14.13.1
   H+ + NADH + O2 + Salicylic acid, o-Hydroxybenzoic acid => Catechol + CO2 + H2O + NAD+  (cytosol)
   Genes: L230_RS16530
Subsystem: Polycyclic aromatic hydrocarbon degradation

1. 4-oxalocrotonate tautomerase, EC 5.3.2.6
   2-Hydroxymuconate <=> 4-Oxalocrotonate  (cytosol)
   Genes: L230_RS23285
Subsystem: Benzoate degradation

1. 4-Hydroxy-L-threonine synthase, EC 4.2.3.1
   H2O + O-Phospho-4-hydroxy-L-threonine => 4-Hydroxy-L-threonine + phosphate  (cytosol)
   Genes: L230_RS19590
2. Pyridoxine biosynthesis glutamine amidotransferase, EC 2.4.2.-
   Glyceraldehyde 3-phosphate + L-glutamine + D-ribulose 5-phosphate(2-) => L-glutamate + 3 H2O + H+ + phosphate + Pyridoxal 5-phosphate  (cytosol)
   Genes: L230_RS25235 or L230_RS25230
Subsystem: Vitamin B6 metabolism

1. 4-Nitrophenyl phosphate phosphohydrolase, EC 3.1.3.1, 3.1.3.2, 3.1.3.41
   4-nitrophenyl phosphate(2-) + H2O => H+ + phosphate + 4-Hydroxynitrobenzene, p-Nitrophenol  (cytosol)
   Genes: L230_RS18915
2. Acylamide aminohydrolase, EC 3.5.1.4
   Benzamide + H2O => benzoate + Ammonium  (cytosol)
   Genes: L230_RS20400
Subsystem: Aminobenzoate degradation

1. D-arabino-3-Hexulose 6-phosphate formaldehyde-lyase, EC 4.1.2.43
   formaldehyde + D-ribulose 5-phosphate(2-) <=> D-arabino-6-Phospho-hex-3-ulose  (cytosol)
   Genes: L230_RS27765 or L230_RS17760
2. 6-phospho-3-hexuloisomerase, EC 5.3.1.27
   D-arabino-6-Phospho-hex-3-ulose <=> D-Fructose 6-phosphate  (cytosol)
   Genes: L230_RS17755 or L230_RS27770
Subsystem: Methane metabolism

1. Cytochrome Cbb3 oxidase (Ubiquinol), EC 1.10.3.10
   4 H+ [cytosol] + 0.5 O2 [cytosol] + Ubiquinol-8 [cytosol] => H2O [cytosol] + 4 H+ [extracellular space] + Ubiquinone-8 [cytosol]
   Genes: 1331008.3.587_12.peg or 1331008.3.588_11.peg or 1331008.3.589_9.peg or 1331008.3.590_10.peg
2. Inorganic Diphosphatase, EC 3.6.1.1
   H2O + Diphosphate => H+ + 2 phosphate  (cytosol)
   Genes: L230_RS20550
Subsystem: Oxidative phosphorylation

1. glutamyl-tRNA reductase, EC 1.2.1.70
   L-Glutamyl-tRNA(Glu) + H+ + NADPH => L-Glutamate 1-semialdehyde + NADP+ + tRNA (Glu)  (cytosol)
   Genes: L230_RS15485
2. Glutamyl-tRNA synthetase, EC 6.1.1.17
   ATP + L-glutamate + tRNA (Glu) => AMP + L-Glutamyl-tRNA(Glu) + Diphosphate  (cytosol)
   Genes: L230_RS25275
Subsystem: tRNA Charging

1. Carboxylic Acid Dissociation, EC 4.2.1.1
   CO2 + H2O <=> H+ + Bicarbonate  (cytosol)
Subsystem: Miscellaneous

1. Cystathionine Gamma-Lyase, EC 4.4.1.1
   H2O + selenomethionine <=> 2-Oxobutanoate + Methaneselenol + Ammonium  (cytosol)
   Genes: 1331008.3.2022.peg
Subsystem: Selenoamino acid metabolism

1. isochorismatase, EC 3.3.2.1
   H2O + Isochorismate => 2,3-Dihydro-2,3-dihydroxybenzoate + Pyruvate  (cytosol)
   Genes: L230_RS19010
Subsystem: Biosynthesis of siderophore group nonribosomal peptides

1. nitric oxide dioxygenase, EC 1.14.12.17
   NADH + 2 Nitric oxide + 2 O2 => H+ + NAD+ + 2 Nitrate  (cytosol)
   Genes: 1331008.3.1513_88.peg
2. nitric oxide dioxygenase, EC 1.14.12.17
   NADPH + 2 Nitric oxide + 2 O2 => H+ + NADP+ + 2 Nitrate  (cytosol)
   Genes: 1331008.3.1513_88.peg
Subsystem: Nitrogen metabolism

1. RE1944, EC 2.3.1.65
   ATP + Lipoate <=> lipoyl-AMP(1-) + Diphosphate  (cytosol)
   Genes: L230_RS22840 or L230_RS17970
Subsystem: Lipoate metabolism

1. sulfite reductase (NADPH2), EC 1.8.1.2
   5 H+ + 3 NADPH + Sulfite => 3 H2O + Hydrogen sulfide + 3 NADP+  (cytosol)
   Genes: 1331008.3.806_15.peg
2. Thioredoxin reductase (EC 1.8.1.9)
   H+ + NADPH + Oxidized thioredoxin <=> NADP+ + Reduced thioredoxin  (cytosol)
   Genes: L230_RS23840 or L230_RS16865 or L230_RS26320
Subsystem: Sulfur metabolism

1. Peptide-methionine thioredoxin-disulfide S-oxidoreductase
   H2O + Peptide-L-methionine + Oxidized thioredoxin <=> Peptide-L-methionine (R)-S-oxide + Reduced thioredoxin  (cytosol)
   Genes: L230_RS23575
Subsystem: Others